One subsystem of AGORA2 Campylobacter jejuni subsp jejuni 04199, a genome-scale metabolic model of Campylobacter jejuni subsp jejuni 04199, version 2.01: 19 reactions and 21 genes.

1. succinate dehyrdogenase, EC 1.3.99.1
   Flavin adenine dinucleotide reduced + Ubiquinone-8 ⇌ Flavin adenine dinucleotide oxidized + Ubiquinol-8  (cytosol)
   Genes: (CJMHH5_RS07285 or CJMHH5_RS02480) and (CJMHH5_RS02485 or CJMHH5_RS07290 or WP_002858522.1)

2. aconitase (half-reaction A, Citrate hydro-lyase), EC 4.2.1.3
   Citrate ⇌ cis-Aconitate + Water  (cytosol)
   Genes: CJMHH5_RS02630

3. aconitase (half-reaction B, Isocitrate hydro-lyase), EC 4.2.1.3
   cis-Aconitate + Water ⇌ Isocitrate  (cytosol)
   Genes: CJMHH5_RS02630

4. Isocitrate Dehydrogenase (NADP), EC 1.1.1.42
   Isocitrate + Nicotinamide adenine dinucleotide phosphate → 2-Oxoglutarate + Carbon dioxide + Nicotinamide adenine dinucleotide phosphate - reduced  (cytosol)
   Genes: 1111076.3.397_10.peg or 1111076.3.397_10.peg

5. 2-oxoglutarate synthase (rev), EC 1.2.7.3
   Carbon dioxide + Reduced ferredoxin + Succinyl-CoA ⇌ 2-Oxoglutarate + Coenzyme A + Oxidized ferredoxin + proton  (cytosol)
   Genes: 1111076.3.390_17.peg or 1111076.3.393_16.peg

6. citrate synthase, EC 2.3.3.1, 2.3.3.16, 2.3.3.3
   Acetyl-CoA + Water + Oxaloacetate → Citrate + Coenzyme A + proton  (cytosol)

7. Oxaloacetate synthase, reversible, EC 2.3.3.1, 2.3.3.3, 4.1.3.7
   Citrate + Coenzyme A + proton ⇌ Acetyl-CoA + Water + Oxaloacetate  (cytosol)
   Genes: 1111076.3.743.peg

8. Malate Dehydrogenase, EC 1.1.1.299, 1.1.1.37
   L-malate + Nicotinamide adenine dinucleotide ⇌ proton + Nicotinamide adenine dinucleotide - reduced + Oxaloacetate  (cytosol)
   Genes: 1111076.3.396_38.peg

9. ITP oxaloacetate carboxy lyase adding ITP phosphoenolpyruvate forming, irreversible
   ITP(3-) + Oxaloacetate → Carbon dioxide + IDP(3-) + Phosphoenolpyruvate  (cytosol)
   Genes: CJMHH5_RS02565

10. phosphoenolpyruvate carboxykinase, EC 4.1.1.49
   ATP + Oxaloacetate → ADP + Carbon dioxide + Phosphoenolpyruvate  (cytosol)
   Genes: 1111076.3.617_20.peg

11. fumarate reductase, EC 1.3.99.1
   Fumarate + Menaquinol 8 → Menaquinone 8 + Succinate  (cytosol)
   Genes: (CJMHH5_RS07290 or WP_002858522.1 or CJMHH5_RS02485) or (unknown gene and WP_002854193.1 and unknown genes or ((CJMHH5_RS07285 or CJMHH5_RS02480) and (CJMHH5_RS02485 or WP_002858522.1 or CJMHH5_RS07290))

12. Malate dehydrogenase (menaquinone 8 as acceptor), EC 1.1.5.4
   L-malate + Menaquinone 8 → Menaquinol 8 + Oxaloacetate  (cytosol)
   Genes: 1111076.3.1448_40.peg

13. succinate dehydrogenase, EC 1.3.5.2
   Flavin adenine dinucleotide oxidized + Succinate ⇌ Flavin adenine dinucleotide reduced + Fumarate  (cytosol)
   Genes: ((CJMHH5_RS02485 or CJMHH5_RS07290 or WP_002858522.1) and unknown gene and (CJMHH5_RS07285 or CJMHH5_RS02480)) or WP_002854193.1

14. fumarate reductase, EC 1.3.99.1
   Fumarate + Ubiquinol-8 → Ubiquinone-8 + Succinate  (cytosol)

15. succinate dehydrogenase (irreversible), EC 1.3.5.2
   Ubiquinone-8 + Succinate → Fumarate + Ubiquinol-8  (cytosol)

16. Fumarase, EC 4.2.1.2
   Fumarate + Water ⇌ L-malate  (cytosol)
   Genes: 1111076.3.1358_36.peg or 1111076.3.966_36.peg

17. (S)-Malate:FAD oxidoreductase, irreversible
   Flavin adenine dinucleotide oxidized + L-malate → Flavin adenine dinucleotide reduced + Oxaloacetate  (cytosol)
   Genes: WP_002854402.1 or CJMHH5_RS07370

18. Malate dehydrogenase (ubiquinone 8 as acceptor), EC 1.1.5.4
   L-malate + Ubiquinone-8 → Oxaloacetate + Ubiquinol-8  (cytosol)
   Genes: 1111076.3.1448_40.peg

19. succinyl-CoA synthetase (ADP-forming), EC 6.2.1.5
   ATP + Coenzyme A + Succinate ⇌ ADP + hydrogenphosphate + Succinyl-CoA  (cytosol)
   Genes: 1111076.3.394_20.peg or 1111076.3.395_21.peg

Subsystem: Citric acid cycle